pentosephosphatepathway(non-oxidativebranch), Rubiscoshunt, pentosephosphatepathway(partial), formaldehydeassimilationIII(dihydroxyacetonecycle), Calvin-Benson-Basshamcycle in an organism or community that the file does not name
Subsystem of PlantCoreMetabolism v2.0.0 (cropsinsilico/tissue-specific-FBA-models), a genome-scale metabolic model of an organism or community that the file does not name. It holds 4 reactions.

1. RIBULP3EPIM-RXN:ribulose phosphate 3-epimerase (RIBULP3EPIM_RXN_p), EC 5.1.3.1
   RIBULOSE-5P <-> XYLULOSE-5-PHOSPHATE  (plastid)

2. 1TRANSKETO-RXN:Transketolase (1TRANSKETO_RXN_p), EC 2.2.1.1
   Glyceraldehyde3-phosphate + D-SEDOHEPTULOSE-7-P <-> RIBOSE_5P + XYLULOSE-5-PHOSPHATE  (plastid)

3. 2TRANSKETO-RXN:Transketolase (2TRANSKETO_RXN_p), EC 2.2.1.1
   ERYTHROSE-4P + XYLULOSE-5-PHOSPHATE <-> FRUCTOSE-6P + Glyceraldehyde3-phosphate  (plastid)

4. RIBULP3EPIM-RXN:ribulose phosphate 3-epimerase (RIBULP3EPIM_RXN_c), EC 5.1.3.1
   RIBULOSE-5P <-> XYLULOSE-5-PHOSPHATE  (cytoplasm)